One subsystem of 1496.5998.PATRIC.KEGGprot.bhi (csbl/cdifficile_diet_interactions), a genome-scale metabolic model of an organism or community that the file does not name: 13 reactions and 7 genes.
The model file names no subsystems; reactions are grouped by the subsystem or pathway that their identifiers have in BiGG, VMH, KEGG or MetaCyc, so a group may be only a fragment of its pathway.
Identifiers like cdc:CD196_1884 are KEGG genes, often of other species, which seem to stand in for this genome's matching genes.

1. Dihydroxy-Acid Dehydratase, EC 4.2.1.9
   2,3-Dihydroxy-3-methylvalerate → 3MOP + H2O  (cytosol)
   Genes: cdc:CD196_1884

2. Isopropylmalate Isomerase, EC 4.2.1.33
   3-Isopropylmalate ⇌ 2-Isopropylmaleate + H2O  (cytosol)
   Genes: cdf:CD630_09910 or cdf:CD630_09900

3. Isopropylmalate Isomerase, EC 4.2.1.33
   2-Isopropylmalate ⇌ H2O + 2-Isopropylmaleate  (cytosol)
   Genes: cdf:CD630_09910 or cdf:CD630_09900

4. (R)-2-Methylmalate Hydro-Lyase, EC 4.2.1.35
   D-Citramalate ⇌ H2O + Citraconate  (cytosol)
   Genes: cdf:CD630_09910 or cdf:CD630_09900

5. 2-methylmaleate hydratase
   Citraconate + H2O ⇌ D-erythro-3-Methylmalate  (cytosol)
   Genes: cdf:CD630_09910 or cdf:CD630_09900

6. (2R,3S)-3-methylmalate:NAD+ oxidoreductase, EC 1.1.1.85
   NAD + D-erythro-3-Methylmalate → NADH + CO2 + 2-Oxobutyrate  (cytosol)
   Genes: cdf:CD630_09920

7. Acetolactate Synthase, EC 2.2.1.6
   Pyruvate + H+ + 2-Oxobutyrate ⇌ CO2 + 2-Aceto-2-hydroxybutanoate  (cytosol)
   Genes: cdf:CD630_15660

8. (S)-2-Aceto-2-hydroxybutanoate:NADP+ oxidoreductase (isomerizing), EC 1.1.1.86, 5.4.99.3
   2-Aceto-2-hydroxybutanoate ⇌ (R)-3-Hydroxy-3-methyl-2-oxopentanoate  (cytosol)
   Genes: cdc:CD196_1436

9. (R)-2,3-Dihydroxy-3-methylpentanoate:NADP+ oxidoreductase, EC 1.1.1.86
   NADP + 2,3-Dihydroxy-3-methylvalerate ⇌ NADPH + H+ + (R)-3-Hydroxy-3-methyl-2-oxopentanoate  (cytosol)
   Genes: cdc:CD196_1436

10. (2R,3S)-3-isopropylmalate:NAD+ oxidoreductase, EC 1.1.1.85
   NAD + 3-Isopropylmalate ⇌ 2-isopropyl-3-oxosuccinate + NADH + H+  (cytosol)
   Genes: cdf:CD630_09920

11. (S)-2-Acetolactate methylmutase, EC 1.1.1.86, 5.4.99.3
   (2S)-2-hydroxy-2-methyl-3-oxobutanoate ⇌ 2-Oxo-3-hydroxyisovalerate  (cytosol)
   Genes: cdc:CD196_1436

12. (R)-2,3-Dihydroxy-3-methylbutanoate:NADP+ oxidoreductase, EC 1.1.1.86
   NADP + 2,3-Dihydroxy-isovalerate ⇌ NADPH + H+ + 2-Oxo-3-hydroxyisovalerate  (cytosol)
   Genes: cdc:CD196_1436

13. 2-Isopropylmalate Synthase, EC 2.3.3.13, 4.1.3.12
   H2O + Acetyl-CoA + 3-Methyl-2-oxobutanoate → CoA + H+ + 2-Isopropylmalate  (cytosol)
   Genes: cdf:CD630_09890

Genes: cdc:CD196_1884, cdf:CD630_09910, cdf:CD630_09900, cdf:CD630_09920, cdc:CD196_1436, cdf:CD630_15660, cdf:CD630_09890

Subsystem: Valine, leucine and isoleucine biosynthesis